Pathway: Biosynthesis of cofactors - Mycobacterium tuberculosis EAI5/NITR206 (part 1 of 2)
KEGG pathway mtue01240
Organism: Mycobacterium tuberculosis EAI5/NITR206 (Prokaryotes > Bacteria > Actinomycetota > Mycobacterium)
Projected from a reference pathway through KEGG orthologs, so not all of it need apply to this organism.
Class: Pathway map

Cobalamin biosynthesis, cobyrinate a,c-diamide => cobalamin (module M00122, complete in this genome)
1. Cob(II)yrinate a,c diamide => Adenosyl cobyrinate a,c diamide. 2 ATP + 2 Cob(II)yrinate a,c diamide + [Reduced NADPH---hemoprotein reductase] <=> 2 Triphosphate + 2 Adenosyl cobyrinate a,c diamide + [Oxidized NADPH---hemoprotein reductase] (R12184, EC 2.5.1.17). Catalysed by cob(I)alamin adenosyltransferase: J114_07075; cob(I)alamin adenosyltransferase: J114_15190.
2. Adenosyl cobyrinate a,c diamide => Adenosyl cobyrinate hexaamide. Adenosyl cobyrinate a,c diamide + 4 L-Glutamine + 4 ATP + 4 H2O <=> Adenosyl cobyrinate hexaamide + 4 L-Glutamate + 4 Orthophosphate + 4 ADP (R05225, EC 6.3.5.10). Catalysed by adenosylcobyric acid synthase: J114_01390.
3. Adenosyl cobyrinate hexaamide => Adenosyl cobinamide. ATP + Adenosyl cobyrinate hexaamide + (R)-1-Aminopropan-2-ol <=> ADP + Orthophosphate + Adenosyl cobinamide (R07302, EC 6.3.1.10). Catalysed by adenosylcobinamide-phosphate synthase: J114_11985.
4. Adenosyl cobinamide => Adenosyl cobinamide phosphate. Adenosyl cobinamide + ATP <=> Adenosyl cobinamide phosphate + ADP (R05221, EC 2.7.1.156). Catalysed by adenosylcobinamide kinase / adenosylcobinamide-phosphate guanylyltransferase: J114_01385. Alternatively: Adenosyl cobinamide + GTP <=> Adenosyl cobinamide phosphate + GDP (R06558, EC 2.7.1.156). Catalysed by adenosylcobinamide kinase / adenosylcobinamide-phosphate guanylyltransferase: J114_01385.
* Alternative to steps 3-4: Adenosyl cobyrinate hexaamide => Adenosyl cobinamide phosphate. Adenosyl cobyrinate hexaamide + D-1-Aminopropan-2-ol O-phosphate + ATP <=> Adenosyl cobinamide phosphate + ADP + Orthophosphate (R06529, EC 6.3.1.10). Catalysed by adenosylcobinamide-phosphate synthase: J114_11985.
5. Adenosyl cobinamide phosphate => Adenosine-GDP-cobinamide. Adenosyl cobinamide phosphate + GTP <=> Adenosine-GDP-cobinamide + Diphosphate (R05222, EC 2.7.7.62). Catalysed by adenosylcobinamide kinase / adenosylcobinamide-phosphate guanylyltransferase: J114_01385.
6. New starting compound: Dimethylbenzimidazole => N1-(5-Phospho-alpha-D-ribosyl)-5,6-dimethylbenzimidazole. Nicotinate D-ribonucleotide + Dimethylbenzimidazole <=> Nicotinate + N1-(5-Phospho-alpha-D-ribosyl)-5,6-dimethylbenzimidazole + H+ (R04148, EC 2.4.2.21). Catalysed by nicotinate-nucleotide--dimethylbenzimidazole phosphoribosyltransferase: cobT (J114_11820).
7. N1-(5-Phospho-alpha-D-ribosyl)-5,6-dimethylbenzimidazole => alpha-Ribazole. N1-(5-Phospho-alpha-D-ribosyl)-5,6-dimethylbenzimidazole + H2O <=> alpha-Ribazole + Orthophosphate (R04594, EC 3.1.3.73). Catalysed by ribonuclease H / adenosylcobalamin/alpha-ribazole phosphatase: J114_11935.
8. Adenosine-GDP-cobinamide + alpha-Ribazole => Cobamide coenzyme. Cobamide coenzyme + GMP <=> Adenosine-GDP-cobinamide + alpha-Ribazole (R05223, EC 2.7.8.26). Catalysed by adenosylcobinamide-GDP ribazoletransferase: cobS (J114_11825).

Heme biosynthesis, bacteria, glutamyl-tRNA => coproporphyrin III => heme (module M00926, complete in this genome)
1. L-Glutamyl-tRNA(Glu) => (S)-4-Amino-5-oxopentanoate. L-Glutamyl-tRNA(Glu) + NADPH + H+ <=> (S)-4-Amino-5-oxopentanoate + tRNA(Glu) + NADP+ (R04109, EC 1.2.1.70). Catalysed by glutamyl-tRNA reductase: hemA (J114_02720).
2. (S)-4-Amino-5-oxopentanoate => 5-Aminolevulinate. 5-Aminolevulinate <=> (S)-4-Amino-5-oxopentanoate (R02272, EC 5.4.3.8). Catalysed by glutamate-1-semialdehyde 2,1-aminomutase: J114_02800.
3. 5-Aminolevulinate => Porphobilinogen. 2 5-Aminolevulinate <=> Porphobilinogen + 2 H2O (R00036, EC 4.2.1.24). Catalysed by porphobilinogen synthase: J114_02735.
4. Porphobilinogen => Hydroxymethylbilane. 4 Porphobilinogen + H2O <=> Hydroxymethylbilane + 4 Ammonia (R00084, EC 2.5.1.61). Catalysed by hydroxymethylbilane synthase: hemC (J114_02725).
5. Hydroxymethylbilane => Uroporphyrinogen III. Hydroxymethylbilane <=> Uroporphyrinogen III + H2O (R03165, EC 4.2.1.75). Catalysed by uroporphyrinogen-III synthase: J114_01410; uroporphyrinogen III methyltransferase / synthase: J114_02730.
6. Uroporphyrinogen III => Coproporphyrinogen III. Uroporphyrinogen III <=> Coproporphyrinogen III + 4 CO2 (R03197, EC 4.1.1.37). Catalysed by uroporphyrinogen decarboxylase: hemE (J114_14295).
7. Coproporphyrinogen III => Coproporphyrin III. Coproporphyrinogen III + 3 Oxygen <=> Coproporphyrin III + 3 Hydrogen peroxide (R04178, EC 1.3.3.15). Catalysed by protoporphyrinogen/coproporphyrinogen III oxidase: J114_14290.
8. Coproporphyrin III => Fe-coproporphyrin III. Fe-coproporphyrin III + 2 H+ <=> Coproporphyrin III + Fe2+ (R11329, EC 4.99.1.9). Catalysed by protoporphyrin/coproporphyrin ferrochelatase: hemH (J114_07985).
9. Fe-coproporphyrin III => Heme. Fe-coproporphyrin III + 2 Hydrogen peroxide <=> Heme + 2 CO2 + 4 H2O (R11522, EC 1.3.98.5). Catalysed by hydrogen peroxide-dependent heme synthase: J114_14285.

Siroheme biosynthesis, glutamyl-tRNA => siroheme (module M00846, complete in this genome)
1. L-Glutamyl-tRNA(Glu) => (S)-4-Amino-5-oxopentanoate. Reaction R04109 (hemA), as in step 1 of module M00926.
2. (S)-4-Amino-5-oxopentanoate => 5-Aminolevulinate. Reaction R02272 (J114_02800), as in step 2 of module M00926.
3. 5-Aminolevulinate => Porphobilinogen. Reaction R00036 (J114_02735), as in step 3 of module M00926.
4. Porphobilinogen => Hydroxymethylbilane. Reaction R00084 (hemC), as in step 4 of module M00926.
5. Hydroxymethylbilane => Uroporphyrinogen III. Reaction R03165 (J114_01410, J114_02730), as in step 5 of module M00926.
6. Uroporphyrinogen III => Precorrin 2. 2 S-Adenosyl-L-methionine + Uroporphyrinogen III <=> 2 S-Adenosyl-L-homocysteine + Precorrin 2 (R03194, EC 2.1.1.107). Catalysed by uroporphyrin-III C-methyltransferase / precorrin-2 dehydrogenase / sirohydrochlorin ferrochelatase: J114_15180; uroporphyrinogen III methyltransferase / synthase: J114_02730.
7. Precorrin 2 => Sirohydrochlorin. Precorrin 2 + NAD+ <=> Sirohydrochlorin + NADH + H+ (R03947, EC 1.3.1.76). Catalysed by uroporphyrin-III C-methyltransferase / precorrin-2 dehydrogenase / sirohydrochlorin ferrochelatase: J114_15180.
8. Sirohydrochlorin => Siroheme. Siroheme + 2 H+ <=> Fe2+ + Sirohydrochlorin (R02864, EC 4.99.1.4). Catalysed by uroporphyrin-III C-methyltransferase / precorrin-2 dehydrogenase / sirohydrochlorin ferrochelatase: J114_15180.

Pyrimidine ribonucleotide biosynthesis, UMP => UDP/UTP,CDP/CTP (module M00052, complete in this genome)
1. UMP <=> UDP. ATP + UMP <=> ADP + UDP (R00158, EC 2.7.4.22). Catalysed by uridylate kinase: pyrH (J114_15385).
2. UDP <=> UTP. ATP + UDP <=> ADP + UTP (R00156, EC 2.7.4.6). Catalysed by nucleoside-diphosphate kinase: ndk (J114_13110).
3. UTP => CTP. ATP + UTP + Ammonia <=> ADP + Orthophosphate + CTP (R00571, EC 6.3.4.2). Catalysed by CTP synthase: pyrG (J114_09075). Alternatively: ATP + UTP + L-Glutamine + H2O <=> ADP + Orthophosphate + CTP + L-Glutamate (R00573, EC 6.3.4.2). Catalysed by CTP synthase: pyrG.
4. CTP <=> CDP. ATP + CDP <=> ADP + CTP (R00570, EC 2.7.4.6). Catalysed by nucleoside-diphosphate kinase: ndk.

NAD biosynthesis, aspartate => quinolinate => NAD (module M00115, complete in this genome)
1. L-Aspartate => Iminoaspartate. L-Aspartate + Oxygen <=> Iminoaspartate + Hydrogen peroxide (R00481, EC 1.4.3.16). Catalysed by L-aspartate oxidase: J114_08535.
2. Iminoaspartate => Quinolinate. Quinolinate + 2 H2O + Orthophosphate <=> Iminoaspartate + Glycerone phosphate (R04292, EC 2.5.1.72). Catalysed by quinolinate synthase: J114_08530.
3. Quinolinate => Nicotinate D-ribonucleotide. Nicotinate D-ribonucleotide + Diphosphate + CO2 <=> Quinolinate + 5-Phospho-alpha-D-ribose 1-diphosphate (R03348, EC 2.4.2.19). Catalysed by nicotinate-nucleotide pyrophosphorylase (carboxylating): J114_08540.
4. Nicotinate D-ribonucleotide => Deamino-NAD+. ATP + Nicotinate D-ribonucleotide <=> Diphosphate + Deamino-NAD+ (R03005, EC 2.7.7.18). Catalysed by nicotinate-nucleotide adenylyltransferase: nadD (J114_12970).
5. Deamino-NAD+ => NAD+. ATP + Deamino-NAD+ + L-Glutamine + H2O <=> AMP + Diphosphate + NAD+ + L-Glutamate (R00257, EC 6.3.5.1). Catalysed by NAD+ synthase (glutamine-hydrolysing): nadE (J114_13075).

Pantothenate biosynthesis, valine/L-aspartate => pantothenate (module M00119, complete in this genome)
1. L-Valine <=> 3-Methyl-2-oxobutanoic acid. L-Valine + 2-Oxoglutarate <=> 3-Methyl-2-oxobutanoic acid + L-Glutamate (R01214, EC 2.6.1.42). Catalysed by branched-chain amino acid aminotransferase: J114_11835.
2. 3-Methyl-2-oxobutanoic acid => 2-Dehydropantoate. 5,10-Methylenetetrahydrofolate + 3-Methyl-2-oxobutanoic acid + H2O <=> Tetrahydrofolate + 2-Dehydropantoate (R01226, EC 2.1.2.11). Catalysed by 3-methyl-2-oxobutanoate hydroxymethyltransferase: panB (J114_11920).
3. 2-Dehydropantoate => (R)-Pantoate. (R)-Pantoate + NADP+ <=> 2-Dehydropantoate + NADPH + H+ (R02472, EC 1.1.1.169). Catalysed by 2-dehydropantoate 2-reductase: J114_13770.
4. New starting compound: L-Aspartate => beta-Alanine. L-Aspartate <=> beta-Alanine + CO2 (R00489, EC 4.1.1.11). Catalysed by aspartate 1-decarboxylase: J114_19250.
5. (R)-Pantoate + beta-Alanine => Pantothenate. ATP + (R)-Pantoate + beta-Alanine <=> AMP + Diphosphate + Pantothenate (R02473, EC 6.3.2.1). Catalysed by pantoate--beta-alanine ligase: panC (J114_19255).

Coenzyme A biosynthesis, pantothenate => CoA (module M00120, complete in this genome)
1. Pantothenate => D-4'-Phosphopantothenate. ATP + Pantothenate <=> ADP + D-4'-Phosphopantothenate (R03018, EC 2.7.1.33). Catalysed by type I pantothenate kinase: J114_05905; type III pantothenate kinase: J114_19245.
2. D-4'-Phosphopantothenate => (R)-4'-Phosphopantothenoyl-L-cysteine. CTP + D-4'-Phosphopantothenate + L-Cysteine <=> CMP + Diphosphate + (R)-4'-Phosphopantothenoyl-L-cysteine (R04231, EC 6.3.2.5). Catalysed by phosphopantothenoylcysteine decarboxylase / phosphopantothenate---cysteine ligase: J114_07465.
3. (R)-4'-Phosphopantothenoyl-L-cysteine => Pantetheine 4'-phosphate. (R)-4'-Phosphopantothenoyl-L-cysteine <=> Pantetheine 4'-phosphate + CO2 (R03269, EC 4.1.1.36). Catalysed by phosphopantothenoylcysteine decarboxylase / phosphopantothenate---cysteine ligase: J114_07465.
4. Pantetheine 4'-phosphate => Dephospho-CoA. ATP + Pantetheine 4'-phosphate <=> Diphosphate + Dephospho-CoA (R03035, EC 2.7.7.3). Catalysed by pantetheine-phosphate adenylyltransferase: coaD (J114_15840).
5. Dephospho-CoA => CoA. ATP + Dephospho-CoA <=> ADP + CoA (R00130, EC 2.7.1.24). Catalysed by dephospho-CoA kinase: coaE (J114_08715).

Biotin biosynthesis, pimeloyl-ACP/CoA => biotin (module M00123, complete in this genome)
1. Pimeloyl-[acyl-carrier protein] => 8-Amino-7-oxononanoate. Pimeloyl-[acyl-carrier protein] + L-Alanine <=> 8-Amino-7-oxononanoate + Acyl-carrier protein + CO2 (R10124, EC 2.3.1.47). Catalysed by 8-amino-7-oxononanoate synthase: J114_00185, J114_08420.
2. New starting compound: Pimeloyl-CoA => 8-Amino-7-oxononanoate. Pimeloyl-CoA + L-Alanine <=> 8-Amino-7-oxononanoate + CoA + CO2 (R03210, EC 2.3.1.47). Catalysed by 8-amino-7-oxononanoate synthase: J114_00185, J114_08420.
3. 8-Amino-7-oxononanoate => 7,8-Diaminononanoate. S-Adenosyl-L-methionine + 8-Amino-7-oxononanoate <=> S-Adenosyl-4-methylthio-2-oxobutanoate + 7,8-Diaminononanoate (R03231, EC 2.6.1.62). Catalysed by adenosylmethionine---8-amino-7-oxononanoate aminotransferase: J114_08415.
4. 7,8-Diaminononanoate => Dethiobiotin. ATP + 7,8-Diaminononanoate + CO2 <=> ADP + Orthophosphate + Dethiobiotin (R03182, EC 6.3.3.3). Catalysed by dethiobiotin synthetase: bioD (J114_08425).
5. Dethiobiotin => Biotin. Dethiobiotin + Sulfur donor + 2 S-Adenosyl-L-methionine + 2 e- + 2 H+ <=> Biotin + 2 L-Methionine + 2 5'-Deoxyadenosine (R01078, EC 2.8.1.6). Catalysed by biotin synthase: J114_08505.

Adenine ribonucleotide biosynthesis, IMP => ADP,ATP (module M00049, complete in this genome)
1. IMP => N6-(1,2-Dicarboxyethyl)-AMP. GTP + IMP + L-Aspartate <=> GDP + Orthophosphate + N6-(1,2-Dicarboxyethyl)-AMP (R01135, EC 6.3.4.4). Catalysed by adenylosuccinate synthase: J114_01915.
2. N6-(1,2-Dicarboxyethyl)-AMP => AMP. N6-(1,2-Dicarboxyethyl)-AMP <=> Fumarate + AMP (R01083, EC 4.3.2.2). Catalysed by adenylosuccinate lyase: J114_04145.
3. AMP => ADP. ATP + AMP <=> 2 ADP (R00127, EC 2.7.4.3). Catalysed by adenylate kinase: adk (J114_03905).
4. ADP => ATP. ATP + NDP <=> ADP + Nucleoside triphosphate (R00331, EC 2.7.4.6). Catalysed by nucleoside-diphosphate kinase: ndk.

Lipoic acid biosynthesis, plants and bacteria, octanoyl-ACP => dihydrolipoyl-E2/H (module M00881, complete in this genome)
1. Octanoyl-[acp] => [Lipoyl-carrier protein E2]-N6-octanoyl-L-lysine. Octanoyl-[acp] + Lipoyl-carrier protein E2 <=> [Lipoyl-carrier protein E2]-N6-octanoyl-L-lysine + Acyl-carrier protein (R12427, EC 2.3.1.181). Catalysed by lipoyl(octanoyl) transferase: J114_11870.
2. [Lipoyl-carrier protein E2]-N6-octanoyl-L-lysine => Enzyme N6-(dihydrolipoyl)lysine. [Lipoyl-carrier protein E2]-N6-octanoyl-L-lysine + [Fe-S] cluster scaffold protein carrying a [4Fe-4S]2+ cluster + 2 S-Adenosyl-L-methionine + 2 Reduced [2Fe-2S] ferredoxin + 8 H+ <=> Enzyme N6-(dihydrolipoyl)lysine + [Fe-S] cluster scaffold protein + 2 Hydrogen sulfide + 4 Fe2+ + 2 L-Methionine + 2 5'-Deoxyadenosine + 2 Oxidized [2Fe-2S] ferredoxin (R12423, EC 2.8.1.8). Catalysed by lipoyl synthase: J114_11875.
3. From the substrate of step 1: Octanoyl-[acp] => [Glycine cleavage system H]-N6-octanoyl-L-lysine. Octanoyl-[acp] + Glycine cleavage system H <=> [Glycine cleavage system H]-N6-octanoyl-L-lysine + Acyl-carrier protein (R12428, EC 2.3.1.181). Catalysed by lipoyl(octanoyl) transferase: J114_11870.
4. [Glycine cleavage system H]-N6-octanoyl-L-lysine => Dihydrolipoylprotein. [Glycine cleavage system H]-N6-octanoyl-L-lysine + [Fe-S] cluster scaffold protein carrying a [4Fe-4S]2+ cluster + 2 S-Adenosyl-L-methionine + 2 Reduced [2Fe-2S] ferredoxin + 8 H+ <=> Dihydrolipoylprotein + [Fe-S] cluster scaffold protein + 2 Hydrogen sulfide + 4 Fe2+ + 2 L-Methionine + 2 5'-Deoxyadenosine + 2 Oxidized [2Fe-2S] ferredoxin (R12424, EC 2.8.1.8). Catalysed by lipoyl synthase: J114_11875.

Heme biosynthesis, plants and bacteria, glutamate => heme (module M00121, partly present)
1. L-Glutamate => L-Glutamyl-tRNA(Glu). tRNA(Glu) + L-Glutamate + ATP <=> L-Glutamyl-tRNA(Glu) + Diphosphate + AMP (R05578, EC 6.1.1.17). Catalysed by glutamyl-tRNA synthetase: gltX (J114_15980).
2. L-Glutamyl-tRNA(Glu) => (S)-4-Amino-5-oxopentanoate. Reaction R04109 (hemA), as in step 1 of module M00926.
3. (S)-4-Amino-5-oxopentanoate => 5-Aminolevulinate. Reaction R02272 (J114_02800), as in step 2 of module M00926.
4. 5-Aminolevulinate => Porphobilinogen. Reaction R00036 (J114_02735), as in step 3 of module M00926.
5. Porphobilinogen => Hydroxymethylbilane. Reaction R00084 (hemC), as in step 4 of module M00926.
6. Hydroxymethylbilane => Uroporphyrinogen III. Reaction R03165 (J114_01410, J114_02730), as in step 5 of module M00926.
7. Uroporphyrinogen III => Coproporphyrinogen III. Reaction R03197 (hemE), as in step 6 of module M00926.
8. Coproporphyrinogen III => Protoporphyrinogen IX. Reaction R03220 or R06895. No gene is listed for this step.
9. Protoporphyrinogen IX => Protoporphyrin. Protoporphyrinogen IX + 3 Oxygen <=> Protoporphyrin + 3 Hydrogen peroxide (R03222, EC 1.3.3.4). Catalysed by protoporphyrinogen/coproporphyrinogen III oxidase: J114_14290.
10. Protoporphyrin => Heme. Protoporphyrin + Fe2+ <=> Heme + 2 H+ (R00310, EC 4.98.1.1). Catalysed by protoporphyrin/coproporphyrin ferrochelatase: hemH.

Riboflavin biosynthesis, plants and bacteria, GTP => riboflavin/FMN/FAD (module M00125, partly present)
1. GTP => 2,5-Diamino-6-(5-phospho-D-ribosylamino)pyrimidin-4(3H)-one. GTP + 4 H2O <=> Formate + 2,5-Diamino-6-(5-phospho-D-ribosylamino)pyrimidin-4(3H)-one + 2 Orthophosphate (R00425, EC 3.5.4.25). Catalysed by 3,4-dihydroxy 2-butanone 4-phosphate synthase / GTP cyclohydrolase II: J114_07595, J114_10345.
2. 2,5-Diamino-6-(5-phospho-D-ribosylamino)pyrimidin-4(3H)-one => 5-Amino-6-(5'-phosphoribosylamino)uracil. 2,5-Diamino-6-(5-phospho-D-ribosylamino)pyrimidin-4(3H)-one + H2O <=> 5-Amino-6-(5'-phosphoribosylamino)uracil + Ammonia (R03459, EC 3.5.4.26). Catalysed by diaminohydroxyphosphoribosylaminopyrimidine deaminase / 5-amino-6-(5-phosphoribosylamino)uracil reductase: J114_07560.
3. 5-Amino-6-(5'-phosphoribosylamino)uracil => 5-Amino-6-(5'-phospho-D-ribitylamino)uracil. 5-Amino-6-(5'-phospho-D-ribitylamino)uracil + NADP+ <=> 5-Amino-6-(5'-phosphoribosylamino)uracil + NADPH + H+ (R03458, EC 1.1.1.193). Catalysed by diaminohydroxyphosphoribosylaminopyrimidine deaminase / 5-amino-6-(5-phosphoribosylamino)uracil reductase: J114_07560.
4. 5-Amino-6-(5'-phospho-D-ribitylamino)uracil => 5-Amino-6-(1-D-ribitylamino)uracil. Reaction R07280. No gene is listed for this step.
5. New starting compound: D-Ribulose 5-phosphate => L-3,4-Dihydroxybutan-2-one 4-phosphate. D-Ribulose 5-phosphate <=> L-3,4-Dihydroxybutan-2-one 4-phosphate + Formate (R07281, EC 4.1.99.12). Catalysed by 3,4-dihydroxy 2-butanone 4-phosphate synthase / GTP cyclohydrolase II: J114_07595, J114_10345.
6. 5-Amino-6-(1-D-ribitylamino)uracil + L-3,4-Dihydroxybutan-2-one 4-phosphate => 6,7-Dimethyl-8-(D-ribityl)lumazine. 5-Amino-6-(1-D-ribitylamino)uracil + L-3,4-Dihydroxybutan-2-one 4-phosphate <=> 6,7-Dimethyl-8-(D-ribityl)lumazine + 2 H2O + Orthophosphate (R04457, EC 2.5.1.78). Catalysed by 6,7-dimethyl-8-ribityllumazine synthase: ribH (J114_07600).
7. 6,7-Dimethyl-8-(D-ribityl)lumazine => Riboflavin. 2 6,7-Dimethyl-8-(D-ribityl)lumazine <=> Riboflavin + 5-Amino-6-(1-D-ribitylamino)uracil (R00066, EC 2.5.1.9). Catalysed by riboflavin synthase: J114_07575.
8. Riboflavin => FMN. ATP + Riboflavin <=> ADP + FMN (R00549, EC 2.7.1.26). Catalysed by riboflavin kinase / FMN adenylyltransferase: J114_14860.
9. FMN => FAD. ATP + FMN <=> Diphosphate + FAD (R00161, EC 2.7.7.2). Catalysed by riboflavin kinase / FMN adenylyltransferase: J114_14860.

Cobalamin biosynthesis, aerobic, uroporphyrinogen III => precorrin 2 => cobyrinate a,c-diamide (module M00925, partly present)
1. Uroporphyrinogen III => Precorrin 2. Reaction R03194 (J114_15180, J114_02730), as in step 6 of module M00846.
2. Precorrin 2 => Precorrin 3A. S-Adenosyl-L-methionine + Precorrin 2 <=> S-Adenosyl-L-homocysteine + Precorrin 3A + H+ (R03948, EC 2.1.1.130). Catalysed by precorrin-2 C20-methyltransferase / precorrin-3B C17-methyltransferase: J114_11060.
3. Precorrin 3A => Precorrin 3B. Precorrin 3A + Oxygen + NADH + H+ <=> Precorrin 3B + NAD+ + H2O (R05217, EC 1.14.13.83). Catalysed by precorrin-3B synthase: J114_11050.
4. Precorrin 3B => Precorrin 4. S-Adenosyl-L-methionine + Precorrin 3B <=> S-Adenosyl-L-homocysteine + Precorrin 4 (R05180, EC 2.1.1.131). Catalysed by precorrin-2 C20-methyltransferase / precorrin-3B C17-methyltransferase: J114_11060.
5. Precorrin 4 => Precorrin 5. S-Adenosyl-L-methionine + Precorrin 4 <=> S-Adenosyl-L-homocysteine + Precorrin 5 (R05181, EC 2.1.1.133). Catalysed by precorrin-4/cobalt-precorrin-4 C11-methyltransferase: J114_11090.
6. Precorrin 5 => Precorrin 6X. Reaction R05219. No gene is listed for this step.
7. Precorrin 6X => Precorrin 6Y. Reaction R05150. No gene is listed for this step.
8. Precorrin 6Y => Precorrin 8X. 2 S-Adenosyl-L-methionine + Precorrin 6Y <=> 2 S-Adenosyl-L-homocysteine + Precorrin 8X + CO2 (R05149, EC 2.1.1.132). Catalysed by precorrin-6B C5,15-methyltransferase / cobalt-precorrin-6B C5,C15-methyltransferase: J114_11095.
9. Precorrin 8X <=> Hydrogenobyrinate (R05177, EC 5.4.99.61). Catalysed by precorrin-8X/cobalt-precorrin-8 methylmutase: cobH (J114_11055).
10. Hydrogenobyrinate => Hydrogenobyrinate a,c diamide. Hydrogenobyrinate + 2 L-Glutamine + 2 ATP + 2 H2O <=> Hydrogenobyrinate a,c diamide + 2 Orthophosphate + 2 L-Glutamate + 2 ADP (R05224, EC 6.3.5.9). Catalysed by cobyrinic acid a,c-diamide synthase: J114_15185.
11. Hydrogenobyrinate a,c diamide => Cob(II)yrinate a,c diamide. Reaction R05227. No gene is listed for this step.

Menaquinone biosynthesis, chorismate (+ polyprenyl-PP) => menaquinol (module M00116, partly present)
1. Chorismate <=> Isochorismate. Reaction R01717. No gene is listed for this step.
2. Isochorismate => 2-Succinyl-5-enolpyruvyl-6-hydroxy-3-cyclohexene-1-carboxylate. Isochorismate + 2-Oxoglutarate <=> 2-Succinyl-5-enolpyruvyl-6-hydroxy-3-cyclohexene-1-carboxylate + CO2 (R08165, EC 2.2.1.9). Catalysed by 2-succinyl-5-enolpyruvyl-6-hydroxy-3-cyclohexene-1-carboxylate synthase: J114_02970.
3. 2-Succinyl-5-enolpyruvyl-6-hydroxy-3-cyclohexene-1-carboxylate => (1R,6R)-6-Hydroxy-2-succinylcyclohexa-2,4-diene-1-carboxylate. Reaction R08166. No gene is listed for this step.
4. (1R,6R)-6-Hydroxy-2-succinylcyclohexa-2,4-diene-1-carboxylate => 2-Succinylbenzoate. 2-Succinylbenzoate + H2O <=> (1R,6R)-6-Hydroxy-2-succinylcyclohexa-2,4-diene-1-carboxylate (R04031, EC 4.2.1.113). Catalysed by o-succinylbenzoate synthase: J114_02960.
